One subsystem of AGORA 1.03 Kurthia massiliensis JC30, a genome-scale metabolic model of Kurthia massiliensis JC30: 9 reactions and 20 genes.

1. Acetoacetyl Coenzyme A:Acetate Coa-Transferase, EC 6.2.1.16
   acetoacetate + ATP + CoA => Acetoacetyl-CoA + AMP + Diphosphate  (cytosol)
   Genes: unknown gene and (g.23348.CDS.1137 or g.23348.CDS.2459 or g.23348.CDS.1052 or g.23348.CDS.1499 or g.23348.CDS.1379 or g.23348.CDS.1334 or g.23348.CDS.28 or g.23348.CDS.452 or g.23348.CDS.175 or g.23348.CDS.1668 or g.23348.CDS.1834)

2. 2-Methylisocitrate Dehydratase, EC 4.2.1.99
   (Z)-but-2-ene-1,2,3-tricarboxylate + H2O <=> (2S,3R)-3-hydroxybutane-1,2,3-tricarboxylate  (cytosol)
   Genes: g.23348.CDS.1235

3. Methylmalonyl-CoA mutase
   Succinyl-CoA <=> (R)-methylmalonyl-CoA(5-)  (cytosol)
   Genes: g.23348.CDS.960 or g.23348.CDS.835 or g.23348.CDS.1415

4. methylmalonyl-CoA epimerase, EC 5.1.99.1
   (R)-methylmalonyl-CoA(5-) <=> (S)-methylmalonyl-CoA(5-)  (cytosol)
   Genes: g.23348.CDS.1614

5. (S)-Methylmalonyl-CoA hydrolase
   H2O + (S)-methylmalonyl-CoA(5-) => Methylmalonate + CoA + H+  (cytosol)
   Genes: g.23348.CDS.2239

6. S 2 Methyl 3 oxopropanoyl CoA pyruvate carboxyltransferase
   (S)-methylmalonyl-CoA(5-) + pyruvate <=> Oxaloacetate + Propanoyl-CoA  (cytosol)
   Genes: g.23348.CDS.226

7. Malonyl CoA pyruvate carboxytransferase
   Malonyl-CoA + pyruvate <=> Acetyl-CoA + Oxaloacetate  (cytosol)
   Genes: g.23348.CDS.226

8. 2-Methylcitrate Synthase, EC 2.3.3.5
   H2O + Oxaloacetate + Propanoyl-CoA => 2-methylcitrate(3-) + CoA + H+  (cytosol)
   Genes: g.23348.CDS.603

9. 3-Oxopropanoate:NADP+ oxidoreductase (decarboxylating, CoA-acetylating)
   CoA + 3-oxopropanoate + NADP+ <=> H+ + Malonyl-CoA + NADPH  (cytosol)
   Genes: g.23348.CDS.268

Subsystem: Propanoate metabolism